AGORA2 Salmonella enterica subsp enterica serovar Agona str 33 A 05, a genome-scale metabolic model of Salmonella enterica subsp enterica serovar Agona str 33 A 05: subsystems with one or two reactions

1. (3S)-3-Hydroxyacyl-CoA:NAD+ oxidoreductase
   (Hydroxymethylphenyl)succinyl-CoA + NAD+ <=> Benzoylsuccinyl-CoA + H+ + NADH  (cytosol)
   Genes: SA33_RS20085 or SA33_RS21365
2. 4-Carboxymethyl-4-methylbut-2-en-1,4-olide methylmutase
   4-Methylmuconolactone <=> 3-Methylmuconolactone  (cytosol)
   Genes: WP_000098736.1
Subsystem: Toluene degradation

1. 3-Hydroxypropionyl-CoA hydro-lyase
   3-hydroxypropanoyl-CoA(4-) <=> H2O + acryloyl-CoA(4-)  (cytosol)
   Genes: (SA33_RS21365 or SA33_RS20085) or (WP_001069128.1 or SA33_RS12245)
Subsystem: Carbon fixation pathways in prokaryotes

1. 8-[(1R,2R)-3-oxo-2-{(Z)-pent-2-enyl}cyclopentyl]octanoate:NADP+ 4-oxidoreductase
   8-[(1R,2R)-3-Oxo-2-{(Z)-pent-2-enyl}cyclopentyl]octanoate + NADP+ <=> 9(S),13(S)-12-Oxo-PDA + H+ + NADPH  (cytosol)
   Genes: WP_000814346.1
Subsystem: alpha-Linolenic acid metabolism

1. 2-Aminobut-2-enoate aminohydrolase (spontaneous)
   2-Aminobut-2-enoate + H2O <=> 2-Oxobutanoate + Ammonium  (cytosol)
   Genes: SA33_RS12560
Subsystem: Glycine, serine and threonine metabolism

1. 2 aminoethylphosphonate pyruvate transaminase, EC 2.6.1.37
   (2-Aminoethyl)phosphonate + Pyruvate => L-alanine + Phosphonoacetaldehyde  (cytosol)
   Genes: SA33_RS16805
Subsystem: Phosphonate and phosphinate metabolism

1. biuret amidohydrolase
   Biuret + H2O <=> Allophanate + Ammonium  (cytosol)
   Genes: WP_000114987.1 or SA33_RS27430
2. Biuret amidohydrolase
   Biuret + H2O + H+ <=> CO2 + Ammonium + Urea  (cytosol)
   Genes: WP_000114987.1 or SA33_RS27430
Subsystem: Atrazine degradation

1. Benzamide diffusion extracellular to periplasm
   Benzamide [extracellular space] <=> Benzamide [periplasm]
Subsystem: Transport, extracellular

1. 1,2-dihydrodihydroxybenzoate dehydrogenase, EC 1.3.1.25
   cis-1,2-dihydroxycyclohexa-3,5-diene-1-carboxylate + NAD+ => Catechol + CO2 + H+ + NADH  (cytosol)
   Genes: WP_001112174.1
2. 4-Carboxy-2-hydroxymuconate semialdehyde Hydrolase
   4-Carboxy-2-hydroxymuconate semialdehyde + H2O <=> 4-Carboxy-2-oxo-4-pentenoate + Formate + H+  (cytosol)
   Genes: WP_001098923.1 or SA33_RS19605
Subsystem: Benzoate degradation

1. (3S)-citryl-CoA oxaloacetate-lyase (acetyl-CoA-forming)
   (3S)-Citryl-CoA <=> Acetyl-CoA + H+ + Oxaloacetate  (cytosol)
   Genes: WP_000478653.1 or SA33_RS18445
Subsystem: C5-branched dibasic acid metabolism

1. Cytochrome c peroxidase, EC 1.11.1.5
   2 Ferrocytochrome C + Hydrogen peroxide + 2 H+ => 2 Ferricytochrome c + 2 H2O  (cytosol)
   Genes: WP_000724476.1
2. Inorganic Diphosphatase, EC 3.6.1.1
   H2O + Diphosphate => H+ + 2 phosphate  (cytosol)
   Genes: (WP_000055079.1 or SA33_RS26400) or WP_001231950.1
Subsystem: Oxidative phosphorylation

1. isochorismatase, EC 3.3.2.1
   H2O + Isochorismate => 2,3-Dihydro-2,3-dihydroxybenzoate + Pyruvate  (cytosol)
   Genes: SA33_RS16045 or WP_001007164.1
2. 2,3-dihydro-2,3-dihydroxybenzoate dehydrogenase, EC 1.3.1.28
   2,3-Dihydro-2,3-dihydroxybenzoate + NAD+ <=> 2,3-Dihydroxybenzoate + H+ + NADH  (cytosol)
   Genes: SA33_RS16040
Subsystem: Biosynthesis of siderophore group nonribosomal peptides

1. 2,6-dihydroxypseudooxynicotine hydrolase
   2,6-Dihydroxypseudooxynicotine + H2O <=> 2,6-Dihydroxypyridine + 4-Methylaminobutyrate + H+  (cytosol)
   Genes: WP_001098923.1 or SA33_RS19605
2. 2,3-Dimethylmalate pyruvate-lyase
   2,3-Dimethylmalate <=> Propionate + Pyruvate  (cytosol)
   Genes: WP_000640013.1
Subsystem: Nicotine degradation

1. glutamyl-tRNA reductase, EC 1.2.1.70
   L-Glutamyl-tRNA(Glu) + H+ + NADPH => L-Glutamate 1-semialdehyde + NADP+ + tRNA (Glu)  (cytosol)
   Genes: SA33_RS12875 or WP_000173208.1
2. Glutamyl-tRNA synthetase, EC 6.1.1.17
   ATP + L-glutamate + tRNA (Glu) => AMP + L-Glutamyl-tRNA(Glu) + Diphosphate  (cytosol)
   Genes: SA33_RS07435
Subsystem: tRNA Charging

1. Hg:NADP+ oxidoreductase
   Mercury + NADP+ <=> H+ + Hg2+ + NADPH  (cytosol)
   Genes: SA33_RS19480
Subsystem: Inorganic ion metabolism

1. 2-Hydroxy-6-oxo-7-methylocta-2,4-dienoate acylhydrolase
   2-Hydroxy-6-oxo-7-methylocta-2,4-dienoate + H2O <=> H+ + Isobutyrate, 2-Methylpropanoate + 2-Oxopent-4-enoate  (cytosol)
   Genes: SA33_RS19605 or WP_001098923.1
2. 2-hydroxymuconic semi-aldehyde (m-xylene)
   Acetate + H+ + 2-Oxopent-4-enoate <=> 2-Hydroxy-6-oxo-hept-2,4-dienoate + H2O  (cytosol)
   Genes: WP_001098923.1 or SA33_RS19605
Subsystem: Xylene degradation

1. Glutathione Peroxidase, EC 1.11.1.9
   5(S)-HPETE(1-) + 2 Reduced glutathione => 5(S)-HETE + Oxidized glutathione + H2O  (cytosol)
   Genes: WP_001181566.1 or SA33_RS09485
Subsystem: Arachidonic acid metabolism

1. [Protein]-L-serine epimerase
   Protein serine <=> [Protein]-D-serine  (cytosol)
   Genes: SA33_RS21390 or WP_000201803.1
2. ATP:protein-L-histidine N(pi)-phosphotransferase
   ATP + Protein histidine => ADP + H+ + Protein N-pros-phosphohistidine  (cytosol)
   Genes: SA33_RS20330 or SA33_RS24805 or WP_000095689.1
Subsystem: Histone phosphorylation

1. cis-2-Methyl-5-isopropylhexa-2,5-dienal dehydrogenase
   cis-2-Methyl-5-isopropylhexa-2,5-dienal + H2O + NAD+ <=> cis-2-Methyl-5-isopropylhexa-2,5-dienoic acid + 2 H+ + NADH  (cytosol)
   Genes: SA33_RS09950 or WP_000799940.1 or WP_001289141.1
2. trans-2-Methyl-5-isopropylhexa-2,5-dienal dehydrogenase
   H2O + NAD+ + trans-2-Methyl-5-isopropylhexa-2,5-dienal <=> 2 H+ + NADH + trans-2-Methyl-5-isopropylhexa-2,5-dienoic acid  (cytosol)
   Genes: WP_000799940.1 or SA33_RS09950 or WP_001289141.1
Subsystem: Limonene and pinene degradation

1. Spore photoproduct lyase (EC 4.1.99.-)
   2-Methylnaphthalene + Fumarate => Naphthyl-2-methyl-succinic acid  (cytosol)
   Genes: WP_001076978.1
2. Acetyl-CoA:acetoacetyl-CoA transferase, alpha subunit (EC 2.8.3.8), EC 2.8.3.-
   Naphthyl-2-methyl-succinic acid + Succinyl-CoA <=> Naphthyl-2-methyl-succinyl-CoA + Succinate  (cytosol)
   Genes: SA33_RS09405 and SA33_RS09405
Subsystem: Naphthalene degradation

1. Ornithine racemase
   Ornithine <=> D-ornithinium(1+)  (cytosol)
   Genes: SA33_RS20085 or SA33_RS21365
Subsystem: D-Arginine and D-ornithine metabolism

1. Oxalate:CoA ligase (AMP-forming), EC 6.2.1.8
   ATP + CoA + H+ + oxalate(2-) <=> AMP + oxalyl-CoA + Diphosphate  (cytosol)
   Genes: WP_000153653.1 or SA33_RS19575
Subsystem: Oxalate metabolism

1. (Z)-phenylacetaldehyde-oxime hydro-lyase
   (Z)-Phenylacetaldehyde oxime <=> Benzyl cyanide + H2O  (cytosol)
   Genes: WP_000197892.1 or SA33_RS11890 or SA33_RS13015
Subsystem: Cyanoamino acid metabolism

1. phosphonoacetaldehyde hydrolase, EC 3.11.1.1
   H2O + Phosphonoacetaldehyde => Acetaldehyde + phosphate  (cytosol)
   Genes: SA33_RS16800 or WP_001079739.1
Subsystem: Aminophosphonate metabolism

1. (R)-Pantetheine Amidohydrolase, EC 3.5.1.92
   H2O + pantetheine => cysteaminium + (R)-Pantothenate  (cytosol)
   Genes: WP_000368450.1 or SA33_RS17915
2. ATP:Pantothenate 4-Phosphotransferase, EC 2.7.1.33
   N-[(R)-pantothenoyl]-L-cysteinate + ATP <=> N-((R)-4-Phosphopantothenoyl)-L-cysteine + ADP + H+  (cytosol)
   Genes: SA33_RS19925
Subsystem: CoA catabolism

1. RE1944, EC 2.3.1.65
   ATP + Lipoate <=> lipoyl-AMP(1-) + Diphosphate  (cytosol)
   Genes: SA33_RS25440 or SA33_RS25445
Subsystem: Lipoate metabolism

1. RE3270C
   H2O + 1-phosphatidyl-1D-myo-inositol 3-phosphate(3-) <=> 1-phosphatidyl-1D-myo-inositol(1-) + phosphate  (cytosol)
   Genes: WP_000106854.1
Subsystem: Phosphatidylinositol phosphate metabolism

1. Sedoheptulose 1,7-bisphosphate 1-phosphohydrolase
   H2O + Sedoheptulose 1,7-bisphosphate => phosphate + Sedoheptulose 7-phosphate  (cytosol)
   Genes: SA33_RS19375
Subsystem: Carbon fixation in photosynthetic organisms

1. S-Adenosyl-L-methionine:unsaturated-phospholipid methyltransferase
   S-Adenosyl-L-methionine + Phospholipid olefinic fatty acid <=> S-Adenosyl-L-homocysteine + H+ + Phospholipid methylene fatty acid  (cytosol)
   Genes: SA33_RS21305
Subsystem: Isoquinoline alkaloid biosynthesis

1. Alcohol Dehydrogenase Bile Acid Biosynthesis
   NAD+ + 5beta-cholestane-3alpha,7alpha,26-triol <=> H+ + NADH + 3alpha,7alpha-dihydroxy-5beta-cholestan-26-al  (cytosol)
   Genes: WP_000152567.1 or WP_000864936.1 or SA33_RS14390 or SA33_RS15310 or SA33_RS26055
Subsystem: Bile acid synthesis